AGORA2 Streptococcus pneumoniae GA44500: Heme synthesis
Organism: Streptococcus pneumoniae GA44500
7 reactions and 2 genes.

1. Ferrochelatase, Cytosol
   Fe2+ + Protoporphyrin => 2 H+ + Protoheme  (cytosol)
   Genes: SPAR85_RS08935
   MetaNetX MNXR70157

2. glutamate-1-semialdehyde aminotransferase, EC 5.4.3.8
   L-Glutamate 1-semialdehyde <=> 5-Amino-4-oxopentanoate  (cytosol)
   MetaNetX MNXR2422

3. Porphobilinogen Synthase, EC 4.2.1.24
   2 5-Amino-4-oxopentanoate => 2 H2O + H+ + Porphobilinogen  (cytosol)
   Rhea 24067; KEGG R00036; MetaNetX MNXR103095

4. Hydroxymethylbilane Synthase, EC 2.5.1.61, 4.3.1.8
   H2O + 4 Porphobilinogen => Hydroxymethylbilane + 4 Ammonium  (cytosol)
   Rhea 13188; KEGG R00084; MetaNetX MNXR100658

5. Uroporphyrinogen-Iii Synthase, EC 4.2.1.75
   Hydroxymethylbilane => H2O + Uroporphyrinogen III  (cytosol)
   KEGG R03165; MetaNetX MNXR105139

6. Uroporphyrinogen Decarboxylase (Uroporphyrinogen Iii), EC 4.1.1.37
   4 H+ + Uroporphyrinogen III => 4 CO2 + Coproporphyrinogen III  (cytosol)
   KEGG R03197; MetaNetX MNXR105140

7. Coproporphyrinogen Oxidase (O2 Required), EC 1.3.3.3
   Coproporphyrinogen III + 2 H+ + O2 => 2 CO2 + 2 H2O + Protoporphyrinogen IX  (cytosol)
   Genes: SPAR85_RS10585
   Rhea 18260; KEGG R03220; MetaNetX MNXR96880